Esicyc (sthiele/pyasp): purine deoxyribonucleosides degradation I
Organism: an organism or community that the file does not name
4 reactions.
The model file names no subsystems; reactions are grouped by the subsystem or pathway that their identifiers have in BiGG, VMH, KEGG or MetaCyc, so a group may be only a fragment of its pathway.

- ammonia: H3N + deoxyinosine: C10H12N4O4 <=> H2O: H2O + deoxyadenosine: C10H13N5O3 in the CCO-CYTOSOL. Deoxyadenosine aminohydrolase, no gene assigned.
- deoxyadenosine: C10H13N5O3 + phosphate: HO4P <=> deoxyribose-1-phosphate: C5H9O7P + adenine: C5H5N5 in the CCO-CYTOSOL. Deoxyadenosine:orthophosphate ribosyltransferase, no gene assigned.
- deoxyribose-1-phosphate: C5H9O7P + guanine: C5H5N5O <=> deoxyguanosine: C10H13N5O4 + phosphate: HO4P in the CCO-CYTOSOL. Deoxyguanosine:orthophosphate ribosyltransferase, no gene assigned.
- deoxyribose-1-phosphate: C5H9O7P + hypoxanthine: C5H4N4O <=> deoxyinosine: C10H12N4O4 + phosphate: HO4P in the CCO-CYTOSOL. Deoxyinosine:orthophosphate ribosyltransferase, no gene assigned.